Pathway: Metabolic pathways - Dialister hominis (part 1 of 5)
KEGG pathway dho01100
Organism: Dialister hominis (Prokaryotes > Bacteria > other Bacillota > Dialister)
The steps and any description are KEGG's general ones. This genome's genes are matched to them by orthology.
Class: Pathway map

## Fatty acid biosynthesis, elongation (module M00083, complete in this genome)
1. Acetyl-[acyl-carrier protein] + Malonyl-[acyl-carrier protein] <=> Acetoacetyl-[acp]. Acetyl-[acyl-carrier protein] + Malonyl-[acyl-carrier protein] <=> Acetoacetyl-[acp] + CO2 + Acyl-carrier protein (R04355, EC 2.3.1.179). Catalysed by 3-oxoacyl-[acyl-carrier-protein] synthase II: Dia5BBH33_07010.
2. Acetoacetyl-[acp] <=> (3R)-3-Hydroxybutanoyl-[acyl-carrier protein]. (3R)-3-Hydroxybutanoyl-[acyl-carrier protein] + NADP+ <=> Acetoacetyl-[acp] + NADPH + H+ (R04533, EC 1.1.1.100). Catalysed by 3-oxoacyl-[acyl-carrier protein] reductase: Dia5BBH33_06990.
3. (3R)-3-Hydroxybutanoyl-[acyl-carrier protein] <=> But-2-enoyl-[acyl-carrier protein]. (3R)-3-Hydroxybutanoyl-[acyl-carrier protein] <=> But-2-enoyl-[acyl-carrier protein] + H2O (R04428, EC 4.2.1.59). Catalysed by 3-hydroxyacyl-[acyl-carrier-protein] dehydratase: fabZ (Dia5BBH33_16970).
4. But-2-enoyl-[acyl-carrier protein] <=> Butyryl-[acp]. Butyryl-[acp] + NAD+ <=> But-2-enoyl-[acyl-carrier protein] + NADH + H+ (R04429, EC 1.3.1.9). Catalysed by enoyl-[acyl-carrier protein] reductase II: Dia5BBH33_11050.
5. Butyryl-[acp] + Malonyl-[acyl-carrier protein] <=> 3-Oxohexanoyl-[acp]. Butyryl-[acp] + Malonyl-[acyl-carrier protein] <=> 3-Oxohexanoyl-[acp] + CO2 + Acyl-carrier protein (R04952, EC 2.3.1.179). Catalysed by 3-oxoacyl-[acyl-carrier-protein] synthase II: Dia5BBH33_07010.
6. 3-Oxohexanoyl-[acp] <=> (3R)-3-Hydroxyhexanoyl-[acyl-carrier protein]. (3R)-3-Hydroxyhexanoyl-[acyl-carrier protein] + NADP+ <=> 3-Oxohexanoyl-[acp] + NADPH + H+ (R04953, EC 1.1.1.100). Catalysed by 3-oxoacyl-[acyl-carrier protein] reductase: Dia5BBH33_06990.
7. (3R)-3-Hydroxyhexanoyl-[acyl-carrier protein] <=> trans-Hex-2-enoyl-[acp]. (3R)-3-Hydroxyhexanoyl-[acyl-carrier protein] <=> trans-Hex-2-enoyl-[acp] + H2O (R04954, EC 4.2.1.59). Catalysed by 3-hydroxyacyl-[acyl-carrier-protein] dehydratase: fabZ.
8. trans-Hex-2-enoyl-[acp] <=> Hexanoyl-[acp]. Hexanoyl-[acp] + NAD+ <=> trans-Hex-2-enoyl-[acp] + NADH + H+ (R04955, EC 1.3.1.9). Catalysed by enoyl-[acyl-carrier protein] reductase II: Dia5BBH33_11050.
9. Hexanoyl-[acp] + Malonyl-[acyl-carrier protein] <=> 3-Oxooctanoyl-[acp]. Hexanoyl-[acp] + Malonyl-[acyl-carrier protein] <=> 3-Oxooctanoyl-[acp] + CO2 + Acyl-carrier protein (R04957, EC 2.3.1.179). Catalysed by 3-oxoacyl-[acyl-carrier-protein] synthase II: Dia5BBH33_07010.
10. 3-Oxooctanoyl-[acp] <=> (3R)-3-Hydroxyoctanoyl-[acyl-carrier protein]. (3R)-3-Hydroxyoctanoyl-[acyl-carrier protein] + NADP+ <=> 3-Oxooctanoyl-[acp] + NADPH + H+ (R04536, EC 1.1.1.100). Catalysed by 3-oxoacyl-[acyl-carrier protein] reductase: Dia5BBH33_06990.
11. (3R)-3-Hydroxyoctanoyl-[acyl-carrier protein] <=> trans-Oct-2-enoyl-[acp]. (3R)-3-Hydroxyoctanoyl-[acyl-carrier protein] <=> trans-Oct-2-enoyl-[acp] + H2O (R04537, EC 4.2.1.59). Catalysed by 3-hydroxyacyl-[acyl-carrier-protein] dehydratase: fabZ.
12. trans-Oct-2-enoyl-[acp] <=> Octanoyl-[acp]. Octanoyl-[acp] + NAD+ <=> trans-Oct-2-enoyl-[acp] + NADH + H+ (R04958, EC 1.3.1.9). Catalysed by enoyl-[acyl-carrier protein] reductase II: Dia5BBH33_11050.
13. Octanoyl-[acp] + Malonyl-[acyl-carrier protein] <=> 3-Oxodecanoyl-[acp]. Octanoyl-[acp] + Malonyl-[acyl-carrier protein] <=> 3-Oxodecanoyl-[acp] + CO2 + Acyl-carrier protein (R04960, EC 2.3.1.179). Catalysed by 3-oxoacyl-[acyl-carrier-protein] synthase II: Dia5BBH33_07010.
14. 3-Oxodecanoyl-[acp] <=> (3R)-3-Hydroxydecanoyl-[acyl-carrier protein]. (3R)-3-Hydroxydecanoyl-[acyl-carrier protein] + NADP+ <=> 3-Oxodecanoyl-[acp] + NADPH (R04534, EC 1.1.1.100). Catalysed by 3-oxoacyl-[acyl-carrier protein] reductase: Dia5BBH33_06990.
15. (3R)-3-Hydroxydecanoyl-[acyl-carrier protein] <=> trans-Dec-2-enoyl-[acp]. (3R)-3-Hydroxydecanoyl-[acyl-carrier protein] <=> trans-Dec-2-enoyl-[acp] + H2O (R04535, EC 4.2.1.59). Catalysed by 3-hydroxyacyl-[acyl-carrier-protein] dehydratase: fabZ.
16. trans-Dec-2-enoyl-[acp] <=> Decanoyl-[acp]. Decanoyl-[acp] + NAD+ <=> trans-Dec-2-enoyl-[acp] + NADH + H+ (R04961, EC 1.3.1.9). Catalysed by enoyl-[acyl-carrier protein] reductase II: Dia5BBH33_11050.
17. Decanoyl-[acp] + Malonyl-[acyl-carrier protein] <=> 3-Oxododecanoyl-[acp]. Decanoyl-[acp] + Malonyl-[acyl-carrier protein] <=> 3-Oxododecanoyl-[acp] + CO2 + Acyl-carrier protein (R04963, EC 2.3.1.179). Catalysed by 3-oxoacyl-[acyl-carrier-protein] synthase II: Dia5BBH33_07010.
18. 3-Oxododecanoyl-[acp] <=> (3R)-3-Hydroxydodecanoyl-[acyl-carrier protein]. (3R)-3-Hydroxydodecanoyl-[acyl-carrier protein] + NADP+ <=> 3-Oxododecanoyl-[acp] + NADPH + H+ (R04964, EC 1.1.1.100). Catalysed by 3-oxoacyl-[acyl-carrier protein] reductase: Dia5BBH33_06990.
19. (3R)-3-Hydroxydodecanoyl-[acyl-carrier protein] <=> trans-Dodec-2-enoyl-[acp]. (3R)-3-Hydroxydodecanoyl-[acyl-carrier protein] <=> trans-Dodec-2-enoyl-[acp] + H2O (R04965, EC 4.2.1.59). Catalysed by 3-hydroxyacyl-[acyl-carrier-protein] dehydratase: fabZ.
20. trans-Dodec-2-enoyl-[acp] <=> Dodecanoyl-[acyl-carrier protein]. Dodecanoyl-[acyl-carrier protein] + NAD+ <=> trans-Dodec-2-enoyl-[acp] + NADH + H+ (R04724, EC 1.3.1.9). Catalysed by enoyl-[acyl-carrier protein] reductase II: Dia5BBH33_11050.
21. Dodecanoyl-[acyl-carrier protein] + Malonyl-[acyl-carrier protein] <=> 3-Oxotetradecanoyl-[acp]. Dodecanoyl-[acyl-carrier protein] + Malonyl-[acyl-carrier protein] <=> 3-Oxotetradecanoyl-[acp] + CO2 + Acyl-carrier protein (R04726, EC 2.3.1.179). Catalysed by 3-oxoacyl-[acyl-carrier-protein] synthase II: Dia5BBH33_07010.
22. 3-Oxotetradecanoyl-[acp] <=> (3R)-3-Hydroxytetradecanoyl-[acyl-carrier protein]. (3R)-3-Hydroxytetradecanoyl-[acyl-carrier protein] + NADP+ <=> 3-Oxotetradecanoyl-[acp] + NADPH + H+ (R04566, EC 1.1.1.100). Catalysed by 3-oxoacyl-[acyl-carrier protein] reductase: Dia5BBH33_06990.
23. (3R)-3-Hydroxytetradecanoyl-[acyl-carrier protein] <=> trans-Tetradec-2-enoyl-[acp]. (3R)-3-Hydroxytetradecanoyl-[acyl-carrier protein] <=> trans-Tetradec-2-enoyl-[acp] + H2O (R04568, EC 4.2.1.59). Catalysed by 3-hydroxyacyl-[acyl-carrier-protein] dehydratase: fabZ.
24. trans-Tetradec-2-enoyl-[acp] <=> Tetradecanoyl-[acp]. Tetradecanoyl-[acp] + NAD+ <=> trans-Tetradec-2-enoyl-[acp] + NADH + H+ (R04966, EC 1.3.1.9). Catalysed by enoyl-[acyl-carrier protein] reductase II: Dia5BBH33_11050.
25. Tetradecanoyl-[acp] + Malonyl-[acyl-carrier protein] <=> 3-Oxohexadecanoyl-[acp]. Tetradecanoyl-[acp] + Malonyl-[acyl-carrier protein] <=> 3-Oxohexadecanoyl-[acp] + CO2 + Acyl-carrier protein (R04968, EC 2.3.1.179). Catalysed by 3-oxoacyl-[acyl-carrier-protein] synthase II: Dia5BBH33_07010.
26. 3-Oxohexadecanoyl-[acp] <=> (3R)-3-Hydroxypalmitoyl-[acyl-carrier protein]. (3R)-3-Hydroxypalmitoyl-[acyl-carrier protein] + NADP+ <=> 3-Oxohexadecanoyl-[acp] + NADPH + H+ (R04543, EC 1.1.1.100). Catalysed by 3-oxoacyl-[acyl-carrier protein] reductase: Dia5BBH33_06990.
27. (3R)-3-Hydroxypalmitoyl-[acyl-carrier protein] <=> trans-Hexadec-2-enoyl-[acp]. (3R)-3-Hydroxypalmitoyl-[acyl-carrier protein] <=> trans-Hexadec-2-enoyl-[acp] + H2O (R04544, EC 4.2.1.59). Catalysed by 3-hydroxyacyl-[acyl-carrier-protein] dehydratase: fabZ.
28. trans-Hexadec-2-enoyl-[acp] <=> Hexadecanoyl-[acp]. Hexadecanoyl-[acp] + NAD+ <=> trans-Hexadec-2-enoyl-[acp] + NADH + H+ (R04969, EC 1.3.1.9). Catalysed by enoyl-[acyl-carrier protein] reductase II: Dia5BBH33_11050.

## Cobalamin biosynthesis, anaerobic, uroporphyrinogen III => sirohydrochlorin => cobyrinate a,c-diamide (module M00924, complete in this genome)
1. Uroporphyrinogen III <=> Precorrin 2. 2 S-Adenosyl-L-methionine + Uroporphyrinogen III <=> 2 S-Adenosyl-L-homocysteine + Precorrin 2 (R03194, EC 2.1.1.107). Catalysed by uroporphyrinogen III methyltransferase / synthase: Dia5BBH33_07120.
2. Precorrin 2 <=> Sirohydrochlorin. Precorrin 2 + NAD+ <=> Sirohydrochlorin + NADH + H+ (R03947, EC 1.3.1.76). Catalysed by precorrin-2 dehydrogenase: Dia5BBH33_07090.
3. Sirohydrochlorin <=> Cobalt-sirohydrochlorin. Sirohydrochlorin + Cobalt ion <=> Cobalt-sirohydrochlorin + 2 H+ (R05807, EC 4.99.1.3). Catalysed by sirohydrochlorin cobaltochelatase: cbiK (Dia5BBH33_07730).
4. Cobalt-sirohydrochlorin <=> Cobalt-factor III. Cobalt-sirohydrochlorin + S-Adenosyl-L-methionine <=> Cobalt-factor III + S-Adenosyl-L-homocysteine (R05808, EC 2.1.1.151). Catalysed by precorrin-2/cobalt-factor-2 C20-methyltransferase: Dia5BBH33_09960.
5. Cobalt-factor III <=> Cobalt-precorrin 4. S-Adenosyl-L-methionine + Cobalt-factor III + Reduced acceptor <=> S-Adenosyl-L-homocysteine + Cobalt-precorrin 4 + Acceptor (R11580, EC 2.1.1.272). Catalysed by precorrin-3B C17-methyltransferase / cobalt-factor III methyltransferase: Dia5BBH33_07650.
6. Cobalt-precorrin 4 <=> Cobalt-precorrin 5A. Cobalt-precorrin 4 + S-Adenosyl-L-methionine <=> Cobalt-precorrin 5A + S-Adenosyl-L-homocysteine (R05810, EC 2.1.1.271). Catalysed by precorrin-4/cobalt-precorrin-4 C11-methyltransferase: Dia5BBH33_07630.
7. Cobalt-precorrin 5A <=> Cobalt-precorrin 5B. Cobalt-precorrin 5A + H2O <=> Cobalt-precorrin 5B + Acetaldehyde (R07772, EC 3.7.1.12). Catalysed by cobalt-precorrin 5A hydrolase: Dia5BBH33_07640.
8. Cobalt-precorrin 5B <=> Cobalt-precorrin 6. Cobalt-precorrin 5B + S-Adenosyl-L-methionine <=> Cobalt-precorrin 6 + S-Adenosyl-L-homocysteine (R07773, EC 2.1.1.195). Catalysed by cobalt-precorrin-5B (C1)-methyltransferase: cbiD (Dia5BBH33_07600).
9. Cobalt-precorrin 6 <=> Cobalt-dihydro-precorrin 6. Cobalt-precorrin 6 + NADH + H+ <=> Cobalt-dihydro-precorrin 6 + NAD+ (R05812, EC 1.3.1.106). Catalysed by precorrin-6A/cobalt-precorrin-6A reductase: Dia5BBH33_07660.
10. Cobalt-dihydro-precorrin 6 <=> Cobalt-precorrin 7. Cobalt-dihydro-precorrin 6 + S-Adenosyl-L-methionine <=> Cobalt-precorrin 7 + S-Adenosyl-L-homocysteine + CO2 (R07774, EC 2.1.1.196). Catalysed by cobalt-precorrin-6B (C15)-methyltransferase: Dia5BBH33_07620.
11. Cobalt-precorrin 7 <=> Cobalt-precorrin 8. Cobalt-precorrin 7 + S-Adenosyl-L-methionine <=> Cobalt-precorrin 8 + S-Adenosyl-L-homocysteine (R07775, EC 2.1.1.289). Catalysed by cobalt-precorrin-7 (C5)-methyltransferase: Dia5BBH33_07610.
12. Cobalt-precorrin 8 <=> Cobyrinate (R05814, EC 5.4.99.60). Catalysed by precorrin-8X/cobalt-precorrin-8 methylmutase: cbiC (Dia5BBH33_07670).
13. Cobyrinate <=> Cob(II)yrinate a,c diamide. Cobyrinate + 2 L-Glutamine + 2 ATP + 2 H2O <=> Cob(II)yrinate a,c diamide + 2 L-Glutamate + 2 ADP + 2 Orthophosphate (R05815, EC 6.3.5.11). Catalysed by cobyrinic acid a,c-diamide synthase: cbiA (Dia5BBH33_09950).

## Tetrahydrofolate biosynthesis, GTP => THF (module M00126, complete in this genome)
1. GTP <=> Formamidopyrimidine nucleoside triphosphate. GTP + H2O <=> Formamidopyrimidine nucleoside triphosphate (R00428, EC 3.5.4.16). Catalysed by GTP cyclohydrolase IA: folE (Dia5BBH33_15730).
2. Formamidopyrimidine nucleoside triphosphate <=> 2,5-Diaminopyrimidine nucleoside triphosphate. Formamidopyrimidine nucleoside triphosphate + H2O <=> 2,5-Diaminopyrimidine nucleoside triphosphate + Formate (R05046, EC 3.5.4.16). Catalysed by GTP cyclohydrolase IA: folE.
3. 2,5-Diaminopyrimidine nucleoside triphosphate <=> 2,5-Diamino-6-(5'-triphosphoryl-3',4'-trihydroxy-2'-oxopentyl)-amino-4-oxopyrimidine (R05048, EC 3.5.4.16). Catalysed by GTP cyclohydrolase IA: folE.
4. 2,5-Diamino-6-(5'-triphosphoryl-3',4'-trihydroxy-2'-oxopentyl)-amino-4-oxopyrimidine <=> 7,8-Dihydroneopterin 3'-triphosphate. 7,8-Dihydroneopterin 3'-triphosphate + H2O <=> 2,5-Diamino-6-(5'-triphosphoryl-3',4'-trihydroxy-2'-oxopentyl)-amino-4-oxopyrimidine (R04639, EC 3.5.4.16). Catalysed by GTP cyclohydrolase IA: folE.
5. 7,8-Dihydroneopterin 3'-triphosphate <=> Dihydroneopterin phosphate. Reaction R04638. No gene is listed for this step.
6. Dihydroneopterin phosphate <=> 7,8-Dihydroneopterin. Reaction R04621. No gene is listed for this step.
  Alternative to steps 5-6: 7,8-Dihydroneopterin 3'-triphosphate <=> 7,8-Dihydroneopterin. 7,8-Dihydroneopterin 3'-triphosphate + 3 H2O <=> 7,8-Dihydroneopterin + 3 Orthophosphate (R04620, EC 3.1.3.1). Catalysed by alkaline phosphatase: Dia5BBH33_21730.
7. 7,8-Dihydroneopterin <=> 6-(Hydroxymethyl)-7,8-dihydropterin. 7,8-Dihydroneopterin <=> Glycolaldehyde + 6-(Hydroxymethyl)-7,8-dihydropterin (R03504, EC 4.1.2.25). Catalysed by 7,8-dihydroneopterin aldolase/epimerase/oxygenase: folQ (Dia5BBH33_11100).
8. 6-(Hydroxymethyl)-7,8-dihydropterin <=> 6-Hydroxymethyl-7,8-dihydropterin diphosphate. ATP + 6-(Hydroxymethyl)-7,8-dihydropterin <=> AMP + 6-Hydroxymethyl-7,8-dihydropterin diphosphate (R03503, EC 2.7.6.3). Catalysed by 2-amino-4-hydroxy-6-hydroxymethyldihydropteridine diphosphokinase: folK (Dia5BBH33_11090).
9. From the product of step 7: 6-(Hydroxymethyl)-7,8-dihydropterin <=> Dihydropteroate. 6-(Hydroxymethyl)-7,8-dihydropterin + 4-Aminobenzoate <=> Dihydropteroate + H2O (R03066, EC 2.5.1.15). Catalysed by dihydropteroate synthase: Dia5BBH33_11110.
10. From the product of step 8: 6-Hydroxymethyl-7,8-dihydropterin diphosphate <=> Dihydropteroate. 6-Hydroxymethyl-7,8-dihydropterin diphosphate + 4-Aminobenzoate <=> Diphosphate + Dihydropteroate (R03067, EC 2.5.1.15). Catalysed by dihydropteroate synthase: Dia5BBH33_11110.
11. Dihydropteroate <=> Dihydrofolate. ATP + Dihydropteroate + L-Glutamate <=> ADP + Orthophosphate + Dihydrofolate (R02237, EC 6.3.2.12, 6.3.2.17). Catalysed by dihydrofolate synthase / folylpolyglutamate synthase: folC (Dia5BBH33_06700).
12. Dihydrofolate <=> Tetrahydrofolate. Tetrahydrofolate + NAD+ <=> Dihydrofolate + NADH + H+ (R00936, EC 1.5.1.3). Catalysed by dihydrofolate reductase: folA (Dia5BBH33_00460). Alternatively: Tetrahydrofolate + NADP+ <=> Dihydrofolate + NADPH + H+ (R00939, EC 1.5.1.3). Catalysed by dihydrofolate reductase: folA.

## Lysine biosynthesis, acetyl-DAP pathway, aspartate => lysine (module M00525, complete in this genome)
1. L-Aspartate <=> 4-Phospho-L-aspartate. ATP + L-Aspartate <=> ADP + 4-Phospho-L-aspartate (R00480, EC 2.7.2.4). Catalysed by aspartate kinase: Dia5BBH33_09930.
2. 4-Phospho-L-aspartate <=> L-Aspartate 4-semialdehyde. L-Aspartate 4-semialdehyde + Orthophosphate + NADP+ <=> 4-Phospho-L-aspartate + NADPH + H+ (R02291, EC 1.2.1.11). Catalysed by aspartate-semialdehyde dehydrogenase: Dia5BBH33_09320.
3. L-Aspartate 4-semialdehyde <=> (2S,4S)-4-Hydroxy-2,3,4,5-tetrahydrodipicolinate. L-Aspartate 4-semialdehyde + Pyruvate <=> (2S,4S)-4-Hydroxy-2,3,4,5-tetrahydrodipicolinate + H2O (R10147, EC 4.3.3.7). Catalysed by 4-hydroxy-tetrahydrodipicolinate synthase: dapA (Dia5BBH33_09310).
4. (2S,4S)-4-Hydroxy-2,3,4,5-tetrahydrodipicolinate <=> 2,3,4,5-Tetrahydrodipicolinate. 2,3,4,5-Tetrahydrodipicolinate + NAD+ + H2O <=> (2S,4S)-4-Hydroxy-2,3,4,5-tetrahydrodipicolinate + NADH + H+ (R04198, EC 1.17.1.8). Catalysed by 4-hydroxy-tetrahydrodipicolinate reductase: dapB (Dia5BBH33_09330). Alternatively: 2,3,4,5-Tetrahydrodipicolinate + NADP+ + H2O <=> (2S,4S)-4-Hydroxy-2,3,4,5-tetrahydrodipicolinate + NADPH + H+ (R04199, EC 1.17.1.8). Catalysed by 4-hydroxy-tetrahydrodipicolinate reductase: dapB.
5. 2,3,4,5-Tetrahydrodipicolinate <=> N-Acetyl-L-2-amino-6-oxopimelate. 2,3,4,5-Tetrahydrodipicolinate + Acetyl-CoA + H2O <=> N-Acetyl-L-2-amino-6-oxopimelate + CoA (R04364, EC 2.3.1.89). Catalysed by tetrahydrodipicolinate N-acetyltransferase: dapH (Dia5BBH33_04750).
6. N-Acetyl-L-2-amino-6-oxopimelate <=> N6-Acetyl-LL-2,6-diaminoheptanedioate. N6-Acetyl-LL-2,6-diaminoheptanedioate + 2-Oxoglutarate <=> N-Acetyl-L-2-amino-6-oxopimelate + L-Glutamate (R04467, EC 2.6.1.-). Catalysed by aminotransferase: Dia5BBH33_04770.
7. N6-Acetyl-LL-2,6-diaminoheptanedioate <=> LL-2,6-Diaminoheptanedioate. N6-Acetyl-LL-2,6-diaminoheptanedioate + H2O <=> Acetate + LL-2,6-Diaminoheptanedioate (R02733, EC 3.5.1.47). Catalysed by N-acetyldiaminopimelate deacetylase: Dia5BBH33_04760.
8. LL-2,6-Diaminoheptanedioate <=> meso-2,6-Diaminoheptanedioate (R02735, EC 5.1.1.7). Catalysed by diaminopimelate epimerase: dapF (Dia5BBH33_09270).
9. meso-2,6-Diaminoheptanedioate <=> L-Lysine. meso-2,6-Diaminoheptanedioate <=> L-Lysine + CO2 (R00451, EC 4.1.1.20). Catalysed by diaminopimelate decarboxylase: Dia5BBH33_11300, Dia5BBH33_20850.

## Cobalamin biosynthesis, cobyrinate a,c-diamide => cobalamin (module M00122, complete in this genome)
1. Cob(II)yrinate a,c diamide <=> Adenosyl cobyrinate a,c diamide. 2 ATP + 2 Cob(II)yrinate a,c diamide + [Reduced NADPH---hemoprotein reductase] <=> 2 Triphosphate + 2 Adenosyl cobyrinate a,c diamide + [Oxidized NADPH---hemoprotein reductase] (R12184, EC 2.5.1.17). Catalysed by cob(I)alamin adenosyltransferase: Dia5BBH33_09620; cob(I)alamin adenosyltransferase: btuR (Dia5BBH33_06670), Dia5BBH33_09940.
2. Adenosyl cobyrinate a,c diamide <=> Adenosyl cobyrinate hexaamide. Adenosyl cobyrinate a,c diamide + 4 L-Glutamine + 4 ATP + 4 H2O <=> Adenosyl cobyrinate hexaamide + 4 L-Glutamate + 4 Orthophosphate + 4 ADP (R05225, EC 6.3.5.10). Catalysed by adenosylcobyric acid synthase: cobQ (Dia5BBH33_09520).
3. Adenosyl cobyrinate hexaamide <=> Adenosyl cobinamide. ATP + Adenosyl cobyrinate hexaamide + (R)-1-Aminopropan-2-ol <=> ADP + Orthophosphate + Adenosyl cobinamide (R07302, EC 6.3.1.10). Catalysed by adenosylcobinamide-phosphate synthase: cobD (Dia5BBH33_09510).
4. Adenosyl cobinamide <=> Adenosyl cobinamide phosphate. Adenosyl cobinamide + ATP <=> Adenosyl cobinamide phosphate + ADP (R05221, EC 2.7.1.156). Catalysed by adenosylcobinamide kinase / adenosylcobinamide-phosphate guanylyltransferase: cobU (Dia5BBH33_09530). Alternatively: Adenosyl cobinamide + GTP <=> Adenosyl cobinamide phosphate + GDP (R06558, EC 2.7.1.156). Catalysed by adenosylcobinamide kinase / adenosylcobinamide-phosphate guanylyltransferase: cobU.
  Alternative to steps 3-4: Adenosyl cobyrinate hexaamide <=> Adenosyl cobinamide phosphate. Adenosyl cobyrinate hexaamide + D-1-Aminopropan-2-ol O-phosphate + ATP <=> Adenosyl cobinamide phosphate + ADP + Orthophosphate (R06529, EC 6.3.1.10). Catalysed by adenosylcobinamide-phosphate synthase: cobD.
5. Adenosyl cobinamide phosphate <=> Adenosine-GDP-cobinamide. Adenosyl cobinamide phosphate + GTP <=> Adenosine-GDP-cobinamide + Diphosphate (R05222, EC 2.7.7.62). Catalysed by adenosylcobinamide kinase / adenosylcobinamide-phosphate guanylyltransferase: cobU.
6. New starting compound: Dimethylbenzimidazole <=> N1-(5-Phospho-alpha-D-ribosyl)-5,6-dimethylbenzimidazole. Nicotinate D-ribonucleotide + Dimethylbenzimidazole <=> Nicotinate + N1-(5-Phospho-alpha-D-ribosyl)-5,6-dimethylbenzimidazole + H+ (R04148, EC 2.4.2.21). Catalysed by nicotinate-nucleotide--dimethylbenzimidazole phosphoribosyltransferase: cobT_1 (Dia5BBH33_02850), cobT_2 (Dia5BBH33_02860).
7. N1-(5-Phospho-alpha-D-ribosyl)-5,6-dimethylbenzimidazole <=> alpha-Ribazole. N1-(5-Phospho-alpha-D-ribosyl)-5,6-dimethylbenzimidazole + H2O <=> alpha-Ribazole + Orthophosphate (R04594, EC 3.1.3.73). Catalysed by alpha-ribazole phosphatase: Dia5BBH33_09470.
8. Adenosine-GDP-cobinamide + alpha-Ribazole <=> Cobamide coenzyme. Cobamide coenzyme + GMP <=> Adenosine-GDP-cobinamide + alpha-Ribazole (R05223, EC 2.7.8.26). Catalysed by adenosylcobinamide-GDP ribazoletransferase: cobS (Dia5BBH33_09500).

## Riboflavin biosynthesis, plants and bacteria, GTP => riboflavin/FMN/FAD (module M00125, complete in this genome)
1. GTP <=> 2,5-Diamino-6-(5-phospho-D-ribosylamino)pyrimidin-4(3H)-one. GTP + 4 H2O <=> Formate + 2,5-Diamino-6-(5-phospho-D-ribosylamino)pyrimidin-4(3H)-one + 2 Orthophosphate (R00425, EC 3.5.4.25). Catalysed by 3,4-dihydroxy 2-butanone 4-phosphate synthase / GTP cyclohydrolase II: ribA (Dia5BBH33_11690).
2. 2,5-Diamino-6-(5-phospho-D-ribosylamino)pyrimidin-4(3H)-one <=> 5-Amino-6-(5'-phosphoribosylamino)uracil. 2,5-Diamino-6-(5-phospho-D-ribosylamino)pyrimidin-4(3H)-one + H2O <=> 5-Amino-6-(5'-phosphoribosylamino)uracil + Ammonia (R03459, EC 3.5.4.26). Catalysed by diaminohydroxyphosphoribosylaminopyrimidine deaminase / 5-amino-6-(5-phosphoribosylamino)uracil reductase: ribD (Dia5BBH33_11710).
3. 5-Amino-6-(5'-phosphoribosylamino)uracil <=> 5-Amino-6-(5'-phospho-D-ribitylamino)uracil. 5-Amino-6-(5'-phospho-D-ribitylamino)uracil + NADP+ <=> 5-Amino-6-(5'-phosphoribosylamino)uracil + NADPH + H+ (R03458, EC 1.1.1.193). Catalysed by diaminohydroxyphosphoribosylaminopyrimidine deaminase / 5-amino-6-(5-phosphoribosylamino)uracil reductase: ribD.
4. 5-Amino-6-(5'-phospho-D-ribitylamino)uracil <=> 5-Amino-6-(1-D-ribitylamino)uracil. 5-Amino-6-(5'-phospho-D-ribitylamino)uracil + H2O <=> 5-Amino-6-(1-D-ribitylamino)uracil + Orthophosphate (R07280, EC 3.1.3.104). Catalysed by 5-amino-6-(5-phospho-D-ribitylamino)uracil phosphatase: Dia5BBH33_04970.
5. New starting compound: D-Ribulose 5-phosphate <=> L-3,4-Dihydroxybutan-2-one 4-phosphate. D-Ribulose 5-phosphate <=> L-3,4-Dihydroxybutan-2-one 4-phosphate + Formate (R07281, EC 4.1.99.12). Catalysed by 3,4-dihydroxy 2-butanone 4-phosphate synthase / GTP cyclohydrolase II: ribA.
6. 5-Amino-6-(1-D-ribitylamino)uracil + L-3,4-Dihydroxybutan-2-one 4-phosphate <=> 6,7-Dimethyl-8-(D-ribityl)lumazine. 5-Amino-6-(1-D-ribitylamino)uracil + L-3,4-Dihydroxybutan-2-one 4-phosphate <=> 6,7-Dimethyl-8-(D-ribityl)lumazine + 2 H2O + Orthophosphate (R04457, EC 2.5.1.78). Catalysed by 6,7-dimethyl-8-ribityllumazine synthase: ribH (Dia5BBH33_11680).
7. 6,7-Dimethyl-8-(D-ribityl)lumazine <=> Riboflavin. 2 6,7-Dimethyl-8-(D-ribityl)lumazine <=> Riboflavin + 5-Amino-6-(1-D-ribitylamino)uracil (R00066, EC 2.5.1.9). Catalysed by riboflavin synthase: ribC_2 (Dia5BBH33_11700).
8. Riboflavin <=> FMN. ATP + Riboflavin <=> ADP + FMN (R00549, EC 2.7.1.26). Catalysed by riboflavin kinase / FMN adenylyltransferase: ribC_1 (Dia5BBH33_03000).
9. FMN <=> FAD. ATP + FMN <=> Diphosphate + FAD (R00161, EC 2.7.7.2). Catalysed by riboflavin kinase / FMN adenylyltransferase: ribC_1.

## PreQ1 biosynthesis, GTP => 7-Aminomethyl-7-deazaguanine (module M00988, complete in this genome)
1. GTP <=> Formamidopyrimidine nucleoside triphosphate. Reaction R00428 (folE), as in step 1 of module M00126.
2. Formamidopyrimidine nucleoside triphosphate <=> 2,5-Diaminopyrimidine nucleoside triphosphate. Reaction R05046 (folE), as in step 2 of module M00126.
3. 2,5-Diaminopyrimidine nucleoside triphosphate <=> 2,5-Diamino-6-(5'-triphosphoryl-3',4'-trihydroxy-2'-oxopentyl)-amino-4-oxopyrimidine. Reaction R05048 (folE), as in step 3 of module M00126.
4. 2,5-Diamino-6-(5'-triphosphoryl-3',4'-trihydroxy-2'-oxopentyl)-amino-4-oxopyrimidine <=> 7,8-Dihydroneopterin 3'-triphosphate. Reaction R04639 (folE), as in step 4 of module M00126.
5. 7,8-Dihydroneopterin 3'-triphosphate <=> 6-Carboxy-5,6,7,8-tetrahydropterin. 7,8-Dihydroneopterin 3'-triphosphate + H2O <=> 6-Carboxy-5,6,7,8-tetrahydropterin + Acetaldehyde + Triphosphate (R09959, EC 4.1.2.50). Catalysed by 6-pyruvoyltetrahydropterin/6-carboxytetrahydropterin synthase: Dia5BBH33_15750.
6. 6-Carboxy-5,6,7,8-tetrahydropterin <=> 7-Carboxy-7-carbaguanine. 6-Carboxy-5,6,7,8-tetrahydropterin <=> 7-Carboxy-7-carbaguanine + Ammonia (R10002, EC 4.3.99.3). Catalysed by 7-carboxy-7-deazaguanine synthase: queE (Dia5BBH33_15740).
7. 7-Carboxy-7-carbaguanine <=> 7-Cyano-7-carbaguanine. 2 ATP + Ammonia + 7-Carboxy-7-carbaguanine <=> 2 AMP + 2 Diphosphate + 7-Cyano-7-carbaguanine (R09978, EC 6.3.4.20). Catalysed by 7-cyano-7-deazaguanine synthase: Dia5BBH33_15760.
8. 7-Cyano-7-carbaguanine <=> 7-Aminomethyl-7-carbaguanine. 7-Aminomethyl-7-carbaguanine + 2 NADP+ <=> 7-Cyano-7-carbaguanine + 2 NADPH + 2 H+ (R07605, EC 1.7.1.13). Catalysed by 7-cyano-7-deazaguanine reductase: queF (Dia5BBH33_12330).

## UDP-MurNAc biosynthesis, Fru-6P => UDP-MurNAc (module M00995, complete in this genome)
1. D-Fructose 6-phosphate <=> D-Glucosamine 6-phosphate. L-Glutamine + D-Fructose 6-phosphate <=> L-Glutamate + D-Glucosamine 6-phosphate (R00768, EC 2.6.1.16). Catalysed by glutamine---fructose-6-phosphate transaminase (isomerizing): glmS (Dia5BBH33_06630).
2. D-Glucosamine 6-phosphate <=> alpha-D-Glucosamine 1-phosphate. alpha-D-Glucosamine 1-phosphate <=> D-Glucosamine 6-phosphate (R02060, EC 5.4.2.10). Catalysed by phosphoglucosamine mutase: glmM (Dia5BBH33_06000).
3. alpha-D-Glucosamine 1-phosphate <=> N-Acetyl-alpha-D-glucosamine 1-phosphate. Acetyl-CoA + alpha-D-Glucosamine 1-phosphate <=> CoA + N-Acetyl-alpha-D-glucosamine 1-phosphate (R05332, EC 2.3.1.157). Catalysed by bifunctional UDP-N-acetylglucosamine pyrophosphorylase / glucosamine-1-phosphate N-acetyltransferase: glmU (Dia5BBH33_11750).
4. N-Acetyl-alpha-D-glucosamine 1-phosphate <=> UDP-N-acetyl-alpha-D-glucosamine. UTP + N-Acetyl-alpha-D-glucosamine 1-phosphate <=> Diphosphate + UDP-N-acetyl-alpha-D-glucosamine (R00416, EC 2.7.7.23). Catalysed by bifunctional UDP-N-acetylglucosamine pyrophosphorylase / glucosamine-1-phosphate N-acetyltransferase: glmU.
5. UDP-N-acetyl-alpha-D-glucosamine <=> UDP-N-acetyl-3-(1-carboxyvinyl)-D-glucosamine. Phosphoenolpyruvate + UDP-N-acetyl-alpha-D-glucosamine <=> UDP-N-acetyl-3-(1-carboxyvinyl)-D-glucosamine + Orthophosphate (R00660, EC 2.5.1.7). Catalysed by UDP-N-acetylglucosamine 1-carboxyvinyltransferase: murA (Dia5BBH33_10400).
6. UDP-N-acetyl-3-(1-carboxyvinyl)-D-glucosamine <=> UDP-N-acetylmuramate. UDP-N-acetylmuramate + NAD+ <=> UDP-N-acetyl-3-(1-carboxyvinyl)-D-glucosamine + NADH + H+ (R03191, EC 1.3.1.98). Catalysed by UDP-N-acetylmuramate dehydrogenase: murB_1 (Dia5BBH33_02760), murB_2 (Dia5BBH33_06490). Alternatively: UDP-N-acetylmuramate + NADP+ <=> UDP-N-acetyl-3-(1-carboxyvinyl)-D-glucosamine + NADPH + H+ (R03192, EC 1.3.1.98). Catalysed by UDP-N-acetylmuramate dehydrogenase: murB_1, murB_2.

## Tryptophan biosynthesis, chorismate => tryptophan (module M00023, complete in this genome)
1. Chorismate <=> Anthranilate. Chorismate + Ammonia <=> Anthranilate + Pyruvate + H2O (R00985, EC 4.1.3.27). Catalysed by anthranilate synthase component I: trpE (Dia5BBH33_15840); anthranilate synthase component II: Dia5BBH33_15830. Alternatively: Chorismate + L-Glutamine <=> Anthranilate + Pyruvate + L-Glutamate (R00986, EC 4.1.3.27). Catalysed by anthranilate synthase component I: trpE; anthranilate synthase component II: Dia5BBH33_15830.
2. Anthranilate <=> N-(5-Phospho-D-ribosyl)anthranilate. N-(5-Phospho-D-ribosyl)anthranilate + Diphosphate <=> Anthranilate + 5-Phospho-alpha-D-ribose 1-diphosphate (R01073, EC 2.4.2.18). Catalysed by anthranilate phosphoribosyltransferase: trpD (Dia5BBH33_15820).
3. N-(5-Phospho-D-ribosyl)anthranilate <=> 1-(2-Carboxyphenylamino)-1-deoxy-D-ribulose 5-phosphate (R03509, EC 5.3.1.24). Catalysed by indole-3-glycerol phosphate synthase / phosphoribosylanthranilate isomerase: trpCF (Dia5BBH33_15810).
4. 1-(2-Carboxyphenylamino)-1-deoxy-D-ribulose 5-phosphate <=> Indoleglycerol phosphate. 1-(2-Carboxyphenylamino)-1-deoxy-D-ribulose 5-phosphate <=> Indoleglycerol phosphate + CO2 + H2O (R03508, EC 4.1.1.48). Catalysed by indole-3-glycerol phosphate synthase / phosphoribosylanthranilate isomerase: trpCF.
5. Indoleglycerol phosphate <=> L-Tryptophan. L-Serine + Indoleglycerol phosphate <=> L-Tryptophan + D-Glyceraldehyde 3-phosphate + H2O (R02722, EC 4.2.1.20). Catalysed by tryptophan synthase alpha chain: trpA (Dia5BBH33_15790); tryptophan synthase beta chain: trpB (Dia5BBH33_15800).

## Threonine biosynthesis, aspartate => homoserine => threonine (module M00018, complete in this genome)
1. L-Aspartate <=> 4-Phospho-L-aspartate. Reaction R00480 (Dia5BBH33_09930), as in step 1 of module M00525.
2. 4-Phospho-L-aspartate <=> L-Aspartate 4-semialdehyde. Reaction R02291 (Dia5BBH33_09320), as in step 2 of module M00525.
3. L-Aspartate 4-semialdehyde <=> L-Homoserine. L-Homoserine + NAD+ <=> L-Aspartate 4-semialdehyde + NADH + H+ (R01773, EC 1.1.1.3). Catalysed by homoserine dehydrogenase: Dia5BBH33_09660. Alternatively: L-Homoserine + NADP+ <=> L-Aspartate 4-semialdehyde + NADPH + H+ (R01775, EC 1.1.1.3). Catalysed by homoserine dehydrogenase: Dia5BBH33_09660.
4. L-Homoserine <=> O-Phospho-L-homoserine. ATP + L-Homoserine <=> ADP + O-Phospho-L-homoserine (R01771, EC 2.7.1.39). Catalysed by homoserine kinase: Dia5BBH33_09650.
5. O-Phospho-L-homoserine <=> L-Threonine. O-Phospho-L-homoserine + H2O <=> L-Threonine + Orthophosphate (R01466, EC 4.2.3.1). Catalysed by threonine synthase: thrC (Dia5BBH33_11530).
